One subsystem of L_lactis_3A (DriesClose/Validation-PaRMMoSaHN), a genome-scale metabolic model of an organism or community that the file does not name: 3 reactions and 2 genes.

1. UDPglucose 4-epimerase, EC 5.1.3.2
   UDP-glucose ⇌ UDP-galactose  (cytosol)
   Genes: EABAIN_11010
   MetaNetX MNXR105057

2. UDP-N-acetyl-D-glucosamine 4-epimerase, EC 5.1.3.2
   UDP-N-acetylglucosamine ⇌ UDP-N-acetyl-D-galactosamine  (cytosol)
   Genes: EABAIN_01245 or EABAIN_11010
   KEGG R00418; MetaNetX MNXR105027

3. dTDPglucose 4-epimerase, EC 5.1.3.2
   dTDPglucose ⇌ dTDP-galactose  (cytosol)
   Genes: EABAIN_11010
   KEGG R02984; MetaNetX MNXR107867

Subsystem: UDP-alpha-D-galactose biosynthesis